One subsystem of SRR9205838.asm1 (Gibbons-Lab/2021_microbiome_course_data), a genome-scale metabolic model of an organism or community that the file does not name: 7 reactions and 2 genes.
The model file names no subsystems; reactions are grouped by the subsystem or pathway that their identifiers have in BiGG, VMH, KEGG or MetaCyc, so a group may be only a fragment of its pathway.

1. Levulinate CoA ligase
   4 Oxopentanoate + ATP + CoA → 4 Oxopentanoyl CoA + AMP + Diphosphate  (cytosol)
   Genes: k141_31_51

2. 4 Oxopentanoyl CoA 4 dehydrogenase (NAD)
   4 Oxopentanoyl CoA + H+ + NADH → 4 Hydroxypentanoyl CoA + NAD+  (cytosol)
   Genes: k141_57_18

3. 4 Hydroxypentanoyl CoA kinase
   4 Hydroxypentanoyl CoA + ATP → 4 Phosphooxypentanoyl CoA + ADP + H+  (cytosol)

4. 4 (Phosphooxy pentanoyl CoA mutase
   4 Phosphooxypentanoyl CoA → 3 Pentenoyl CoA + Phosphate  (cytosol)

5. 4 (Phosphooxy pentanoyl CoA mutase
   3 Pentenoyl CoA ⇌ 2 Pentenoyl CoA  (cytosol)

6. 4 (Phosphooxy pentanoyl CoA mutase
   2 Pentenoyl CoA + H2O → 3-Hydroxypentoyl-CoA  (cytosol)

7. 4 Oxopentanoyl CoA 4 dehydrogenase (NADP)
   4 Oxopentanoyl CoA + H+ + NADPH → 4 Hydroxypentanoyl CoA + NADP+  (cytosol)
   Genes: k141_57_18

Subsystem: Alternate Carbon, Levulinate Metabolism